Biosynthesis of various plant secondary metabolites - Peribacillus sp. JNUCC41
KEGG pathway perj00999
Organism: Peribacillus sp. JNUCC41 (Prokaryotes > Bacteria > Bacilli > Peribacillus)
Projected from a reference pathway through KEGG orthologs, so not all of it need apply to this organism.
Only part of this genome's gene assignments is listed here.
Class: Metabolism > Biosynthesis of other secondary metabolites

Reactions
* L-Methionine => S-Adenosyl-L-methionine. Orthophosphate + Diphosphate + S-Adenosyl-L-methionine <=> ATP + L-Methionine + H2O (R00177, EC 2.5.1.6). Catalysed by S-adenosylmethionine synthetase: JNUCC41_05935.
* 3-Dehydroshikimate => 3,5-Dehydroshikimate. 3-Dehydroshikimate + NADP+ <=> 3,5-Dehydroshikimate + NADPH + H+ (R12885, EC 1.1.1.25). Catalysed by shikimate dehydrogenase: aroE (JNUCC41_26425).
